One subsystem of Escherichia_15 (cgj-tang/MAMBO_MCMC_run), a genome-scale metabolic model of Escherichia coli MS 21-1: 4 reactions and 3 genes.
The model file names no subsystems; reactions are grouped by the subsystem or pathway that their identifiers have in BiGG, VMH, KEGG or MetaCyc, so a group may be only a fragment of its pathway.

- H2O + LacCer <-> Galactose + Glucocerebroside in the cytosol_0. beta-D-Galactosyl-1,4-beta-D-glucosylceramide galactohydrolase (EC 3.2.1.23), encoded by fig|749527.3.peg.590.
- H2O + LacCer <-> beta D-Galactose + Glucocerebroside in the cytosol_0. beta-D-Galactosyl-1,4-beta-D-glucosylceramide galactohydrolase (EC 3.2.1.23), encoded by fig|749527.3.peg.590.
- Ceramide + Lecithin <-> Sphingomyelin + 1,2-Diacyl-sn-glycerol in the cytosol_0. ceramide:phosphatidylcholine cholinephosphotransferase (EC 2.7.8.27), encoded by fig|749527.3.peg.1780.
- H2O + Sphingomyelin <-> H+ + Ceramide + Phosphocholine in the cytosol_0. Sphingomyelin cholinephosphohydrolase (EC 3.1.4.12), encoded by fig|749527.3.peg.1250.

Subsystem: Sphingolipid metabolism